One subsystem of BPE_RA8 (Devlin-Moyer/macaw), a genome-scale metabolic model of an organism or community that the file does not name: 3 reactions and 1 gene.

1. uroporphyrin-III (C2)-methyltransferase;uroporphyrinogen-III (C2)-methyltransferase;uroporphyrinogen-III C-methyltransferase;S-adenosyl-L-methionine:uroporphyrinogen-III C-methyltransferase
   S-adenosyl-L-methionine + uroporphyrinogen-III => S-adenosyl-L-homocysteine + precorrin-1 + H+  (system)
   Genes: BP1055

2. S-adenosyl-L-methionine:precorrin-1 C-methyltransferase;uroporphyrinogen-III (C7)-methyltransferase;uroporphyrin-III (C7)-methyltransferase
   precorrin-1 + S-adenosyl-L-methionine => S-adenosyl-L-homocysteine + precorrin-2  (system)
   Genes: BP1055

3. precorrin-2 dehydrogenase, EC 1.3.1.76
   precorrin-2 + NAD+ => NADH + 2 H+ + sirohydrochlorin  (system)
   Genes: BP1055

Subsystem: factor 430 biosynthesis